One subsystem of 53436.3 (emmamglass/PATHGENN), a genome-scale metabolic model of Treponema pallidum subsp. endemicum: 3 reactions and 1 gene.
The model file names no subsystems; reactions are grouped by the subsystem or pathway that their identifiers have in BiGG, VMH, KEGG or MetaCyc, so a group may be only a fragment of its pathway.
Identifiers like tpa:TP_0115 are KEGG genes, often of other species, which seem to stand in for this genome's matching genes.

- Pyridoxal + ATP ⇌ Pyridoxal phosphate + ADP + H+ in the cytosol. Rxnbwi-11.D (EC 2.7.1.35), encoded by tpa:TP_0115.
- Pyridoxol + ATP ⇌ Pyridoxine phosphate + ADP + H+ in the cytosol. 2.7.1.35 (Plastidal) (EC 2.7.1.-), encoded by tpa:TP_0115.
- PM + ATP ⇌ Pyridoxamine phosphate + ADP + H+ in the cytosol. 2.7.1.35 (Plastidal), encoded by tpa:TP_0115.

Subsystem: Vitamin B6 metabolism